Mus musculus (SchroederLabWSU/ecMMU1868-TPS): Bile acid synthesis (part 3 of 3)
Organism: Mus musculus
469 reactions and 75 genes.

- 3Alpha,7Alpha,12Alpha-Trihydroxy-5Beta-Cholestan-27-Al + H2O => 5Beta-Cholestane-3Alpha,7Alpha,12Alpha,27,27-Pentaol in the mitochondrion. Cholestanetriol 26-Monooxygenase, encoded by Cyp27a1.
- 5Beta-Cholestane-3Alpha,7Alpha,12Alpha,27,27-Pentaol => 3Alpha,7Alpha,12Alpha-Trihydroxy-5Beta-Cholestan-27-Al + H2O in the mitochondrion. Cholestanetriol 26-Monooxygenase (reversible), encoded by Cyp27a1.
- 3Alpha,7Alpha,12Alpha-Trihydroxy-5Beta-Cholestan-27-Al + H+ + NADH => NAD+ + 5Beta-Cholestane-3Alpha,7Alpha,12Alpha,26-Tetrol in the mitochondrion. RE2625M (reversible), encoded by Cyp27a1.
- NADP+ + 5Beta-Cholestane-3Alpha,7Alpha,12Alpha,26-Tetrol => H+ + NADPH + 3Alpha,7Alpha,12Alpha-Trihydroxy-5Beta-Cholestan-26-Al in the mitochondrion. 5-beta-cholestane-3-alpha,7-alpha,12-alpha-triol 27-hydroxylase, encoded by Cyp27a1.
- NADPH + Oxygen + 3Alpha,7Alpha,12Alpha-Trihydroxy-5Beta-Cholestan-26-Al => H2O + NADP+ + 3Alpha,7Alpha,12Alpha-Trihydroxy-5Beta-Cholestanoate in the mitochondrion. 5-beta-cholestane-3-alpha,7-alpha,12-alpha-triol 27-hydroxylase (EC 1.14.13.15), encoded by Cyp27a1.
- 2 H+ + NADH + 3Alpha,7Alpha,12Alpha-Trihydroxy-5Beta-Cholestanoate => 3Alpha,7Alpha,12Alpha-Trihydroxy-5Beta-Cholestan-27-Al + H2O + NAD+ in the mitochondrion. Aldehyde Dehydrogenase (NAD+), encoded by Aldh2.
- 3Alpha,7Alpha,12Alpha-Trihydroxy-5Beta-Cholestan-27-Al + H2O + NADP+ => 2 H+ + NADPH + 3Alpha,7Alpha,12Alpha-Trihydroxy-5Beta-Cholestanoate in the mitochondrion. RE2626M, encoded by Cyp27a1.
- 2 H+ + NADH + 3Alpha,7Alpha,12Alpha-Trihydroxy-5Beta-Cholestanoate => 3Alpha,7Alpha,12Alpha-Trihydroxy-5Beta-Cholestan-27-Al + H2O + NAD+ in the mitochondrion. Aldehyde Dehydrogenase (NAD+), encoded by Aldh1b1.
- 2 H+ + NADH + 3Alpha,7Alpha,12Alpha-Trihydroxy-5Beta-Cholestanoate => 3Alpha,7Alpha,12Alpha-Trihydroxy-5Beta-Cholestan-27-Al + H2O + NAD+ in the mitochondrion. Aldehyde Dehydrogenase (NAD+), encoded by Aldh7a1.
- NAD+ + 5Beta-Cholestane-3Alpha,7Alpha,12Alpha,26-Tetrol => 3Alpha,7Alpha,12Alpha-Trihydroxy-5Beta-Cholestan-27-Al + H+ + NADH in the mitochondrion. RE2625M, encoded by Cyp27a1.
- H+ + NADPH + Oxygen + 5Beta-Cholestane-3Alpha,7Alpha,12Alpha,26-Tetrol => 5Beta-Cholestane-3Alpha,7Alpha,12Alpha,27,27-Pentaol + H2O + NADP+ in the mitochondrion. RE3251, encoded by Cyp27a1.
- 5Beta-Cholestane-3Alpha,7Alpha,24-Triol + H+ + NADPH + Oxygen => 5Beta-Cholestane-3Alpha,7Alpha,24,26-Tetrol + H2O + NADP+ in the mitochondrion. Cholestanetriol 26-Monooxygenase, encoded by Cyp27a1.
- 5Beta-Cholestane-3Alpha,7Alpha,24,26-Tetrol + H+ + NADPH + Oxygen => 3Alpha,7Alpha,24-Trihydroxy-5Beta-Cholestan-26-Al + 2 H2O + NADP+ in the mitochondrion. Cholestanetriol 26-Monooxygenase, encoded by Cyp27a1.
- 3Alpha,7Alpha,24-Trihydroxy-5Beta-Cholestan-26-Al + NADPH + Oxygen => 3,7,24THCA + H2O + NADP+ in the mitochondrion. Cholestanetriol 26-Monooxygenase, encoded by Cyp27a1.
- TetraHCA + ATP + CoA + Oxygen => 25(R)Tetrahca Coenzyme A + AMP + H2O + Diphosphate in the cytoplasm. Cholate Coenzyme A Ligase, encoded by Slc27a5.
- TetraHCA + ATP + CoA + Oxygen => 25(R)Tetrahca Coenzyme A + AMP + H2O + Diphosphate in the cytoplasm. Cholate Coenzyme A Ligase, encoded by Slc27a2.
- 3,7,24THCA + ATP + CoA + H+ + Hydroxide Ion => 3,7,24Thca Coenzyme A + AMP + H2O + Diphosphate in the cytoplasm. Cholate Coenzyme A Ligase, encoded by Slc27a5.
- 3,7,24THCA + ATP + CoA + H+ + Hydroxide Ion => 3,7,24Thca Coenzyme A + AMP + H2O + Diphosphate in the cytoplasm. Cholate Coenzyme A Ligase, encoded by Slc27a2.
- 25(R)Tetrahca Coenzyme A => (24R,25R)-3Alpha,7Alpha,12Alpha,24-Tetrahydroxy-5Beta-Cholestan-26-Oyl Coenzyme A in the peroxisome. Alpha-Methylacyl Coenzyme A Racemase, encoded by Amacr.
- (24R,25R)-3Alpha,7Alpha,12Alpha,24-Tetrahydroxy-5Beta-Cholestan-26-Oyl Coenzyme A + NAD+ => 3A,7A,12A-Trihydroxy-5B-24-Oxocholestanoyl Coenzyme A + H+ + NADH in the peroxisome. Hydroxysteroid (17-beta) dehydrogenase 4 Bile acid biosynthesis EC:1.1.1.35, encoded by Hsd17b4.
- 3A,7A,12A-Trihydroxy-5B-24-Oxocholestanoyl Coenzyme A + CoA => Choloyl Coenzyme A + Propanoyl Coenzyme A in the peroxisome. Peroxisomal thiolase 2 (EC 2.3.1.176), encoded by Scp2.
- Choloyl Coenzyme A + Glycine => CoA + Glycocholate in the peroxisome. Bile acid Coenzyme A: amino acid N-acyltransferase (EC 2.3.1.65), encoded by Baat.
- Choloyl Coenzyme A + Taurine => CoA + Taurocholic acid in the peroxisome. Bile acid Coenzyme A: amino acid N-acyltransferase (EC 2.3.1.65), encoded by Baat.
- Choloyl Coenzyme A + H2O => Cholate + CoA + H+ in the peroxisome. Palmitoyl Coenzyme A Hydrolase, encoded by Acot8.
- Cholate + CoA + H+ => Choloyl Coenzyme A + H2O in the peroxisome. Palmitoyl Coenzyme A Hydrolase (reversible), encoded by Acot8.
- Choloyl Coenzyme A + H2O => Cholate + CoA + H+ in the peroxisome. Palmitoyl Coenzyme A Hydrolase, encoded by Acot4.
- Cholate + CoA + H+ => Choloyl Coenzyme A + H2O in the peroxisome. Palmitoyl Coenzyme A Hydrolase (reversible), encoded by Acot4.
- Choloyl Coenzyme A + H2O => Cholate + CoA + H+ in the peroxisome. Palmitoyl Coenzyme A Hydrolase, encoded by Baat.
- Cholate + CoA + H+ => Choloyl Coenzyme A + H2O in the peroxisome. Palmitoyl Coenzyme A Hydrolase (reversible), encoded by Baat.
- Chenodeoxycholoyl Coenzyme A + 4 Hydrogen atom + Propanoyl Coenzyme A => CoA + 3Alpha,7Alpha-Dihydroxy-5Beta-Cholestanoyl Coenzyme A + H2O in the peroxisome. Propanoyl Coenzyme A:Acetyl Coenzyme A C-Acyltransferase Bile Acid Biosynthesis, encoded by Acaa2 and Hadhb.
- 3Alpha,7Alpha-Dihydroxy-5Beta-Cholestanoyl Coenzyme A + 0.5 Oxygen => 3Alpha,7Alpha-Dihydroxy-5Beta-Cholest-24-Enoyl Coenzyme A + H2O in the peroxisome. Alpha-methylacyl-CoA racemase (reductase), encoded by Amacr.
- 3Alpha,7Alpha-Dihydroxy-5Beta-Cholest-24-Enoyl Coenzyme A + FADH2 + 0.5 Oxygen => FAD + 3Alpha,7Alpha,24-Trihydroxy-5Beta-Cholestanoyl Coenzyme A in the peroxisome. Acyl-Coenzyme A oxidase 2, branched chain, encoded by Acox2.
- 2 H+ + 2 NADPH + Oxygen + 3Alpha,7Alpha,24-Trihydroxy-5Beta-Cholestanoyl Coenzyme A => 3Alpha,7Alpha-Dihydroxy-5Beta-Cholest-24-Enoyl Coenzyme A + 3 H2O + 2 NADP+ in the peroxisome. Hydroxysteroid (17-Beta) Dehydrogenase 4, encoded by Hsd17b4.
- 3Alpha,7Alpha-Dihydroxy-5Beta-Cholest-24-Enoyl Coenzyme A + H2O => 3Alpha,7Alpha,24-Trihydroxy-5Beta-Cholestanoyl Coenzyme A in the peroxisome. 3Alpha, 7Alpha, 12Alpha-Trihydroxy-5Beta-Cholest-24-Enoyl Coenzyme A Hydratase, encoded by Hsd17b4.
- 3 CO2 + 8 CoA + 7 3Alpha,7Alpha-Dihydroxy-5Beta-Cholest-24-Enoyl Coenzyme A + 2 H2O => 7 Chenodeoxyglycocholoyl Coenzyme A + 8 Propanoyl Coenzyme A in the peroxisome. Peroxisomal Thiolase 2, encoded by Scp2.
- Chenodeoxyglycocholoyl Coenzyme A + Glycine => CoA + Glycochenodeoxycholate in the peroxisome. Bile acid Coenzyme A: amino acid N-acyltransferase (EC 2.3.1.65), encoded by Baat.
- Chenodeoxycholoyl Coenzyme A + 4 Hydrogen atom + Propanoyl Coenzyme A => CoA + 3Alpha,7Alpha-Dihydroxy-5Beta-Cholestanoyl Coenzyme A + H2O in the peroxisome. Propanoyl Coenzyme A:Acetyl Coenzyme A C-Acyltransferase Bile Acid Biosynthesis, encoded by Hadhb and Acaa1b.
- CoA + 3Alpha,7Alpha-Dihydroxy-5Beta-Cholestanoyl Coenzyme A + Oxygen => Chenodeoxycholoyl Coenzyme A + H2O + Propanoyl Coenzyme A in the peroxisome. Peroxisomal thiolase 2, encoded by Scp2.
- Chenodeoxycholoyl Coenzyme A + Glycine => CoA + Glycochenodeoxycholate in the peroxisome. Bile acid Coenzyme A: amino acid N-acyltransferase, encoded by Baat.
- Chenodeoxycholoyl Coenzyme A + Taurine => CoA + Taurochenodeoxycholate in the peroxisome. Bile acid Coenzyme A: amino acid N-acyltransferase (EC 2.3.1.65), encoded by Baat.
- CoA + Taurochenodeoxycholate => Chenodeoxycholoyl Coenzyme A + Taurine in the peroxisome. Bile acid Coenzyme A: amino acid N-acyltransferase (reversible) (EC 2.3.1.65), encoded by Baat.
- Lithocholate + ATP + Taurine => Taurolithocholate + AMP + H+ + Diphosphate in the peroxisome. Bile Acid-CoA:Amino Acid N-Acyltransferase, encoded by Baat.
- 3,7,24Thca Coenzyme A => 3Alpha,7Alpha,24-Trihydroxy-5Beta-Cholestanoyl Coenzyme A in the peroxisome. Alpha-Methylacyl Coenzyme A Racemase, encoded by Amacr.
- Cholesterol + H+ + NADPH + Oxygen => 27-Hydroxycholesterol + H2O + NADP+ in the mitochondrion. Cholestanetriol 26-Monooxygenase, encoded by Cyp27a1.
- 27-Hydroxycholesterol + H+ + NADPH + Oxygen => H2O + NADP+ + 7Alpha,27-Dihydroxycholesterol in the cytoplasm. 25/26-Hydroxycholesterol 7Alpha-Hydroxylase, encoded by Cyp7b1.
- NAD+ + 7Alpha,27-Dihydroxycholesterol => 7Alpha,26-Dihydroxycholest-4-En-3-One + H+ + NADH in the cytoplasm. Cholest-5-Ene-3Beta, 7Alpha-Diol 3Beta-Dehydrogenase, encoded by Hsd3b7.
- 7Alpha,26-Dihydroxycholest-4-En-3-One + H+ + NADPH + Oxygen => 7Alpha,12Alpha,26-Trihydroxycholest-4-En-3-One + H2O + NADP+ in the cytoplasm. 7Alpha-Hydroxycholest-4-En-3-One 12Alpha-Hydroxylase, encoded by Cyp8b1.
- 7Alpha,12Alpha,26-Trihydroxycholest-4-En-3-One + H+ + NADPH => 5Beta-Cholestan-7Alpha,12Alpha,27-Triol-3-One + NADP+ in the cytoplasm. Delta4-3-Oxosteroid 5Beta-Reductase, encoded by Akr1d1.
- 5Beta-Cholestan-7Alpha,12Alpha,27-Triol-3-One + H+ + NADPH => NADP+ + 5Beta-Cholestane-3Alpha,7Alpha,12Alpha,26-Tetrol in the cytoplasm. 3Alpha-Hydroxysteroid 3-Dehydrogenase (Si-Specific), encoded by Akr1c6.
- 7Alpha,26-Dihydroxycholest-4-En-3-One + H+ + NADPH => 7Alpha,26-Dihydroxy-5Beta-Cholestan-3-One + NADP+ in the cytoplasm. Delta4-3-Oxosteroid 5Beta-Reductase, encoded by Akr1d1.
- 7Alpha,26-Dihydroxy-5Beta-Cholestan-3-One + H+ + NADPH => NADP+ + 5Beta-Cholestane-3Alpha,7Alpha,26-Triol in the cytoplasm. 3Alpha-Hydroxysteroid 3-Dehydrogenase (Si-Specific), encoded by Akr1c6.
- Cholesterol + H+ + NADPH + Oxygen => 20-Hydroxycholesterol + H2O + NADP+ in the endoplasmic_reticulum. Cholesterol 25-Hydroxylase, encoded by Ch25h.
- 20-Hydroxycholesterol + NAD+ => H+ + NADH + 7Alpha-Hydroxycholest-4-En-3-One in the endoplasmic_reticulum. 3Beta-Hydroxy-Delta5-Steroid Dehydrogenase, encoded by Hsd3b6.
- 20-Hydroxycholesterol + NAD+ => H+ + NADH + 7Alpha-Hydroxycholest-4-En-3-One in the endoplasmic_reticulum. 3Beta-Hydroxy-Delta5-Steroid Dehydrogenase, encoded by Hsd3b1.
- 20-Hydroxycholesterol + NAD+ => H+ + NADH + 7Alpha-Hydroxycholest-4-En-3-One in the endoplasmic_reticulum. 3Beta-Hydroxy-Delta5-Steroid Dehydrogenase, encoded by Hsd3b5.
- 20-Hydroxycholesterol + NAD+ => H+ + NADH + 7Alpha-Hydroxycholest-4-En-3-One in the endoplasmic_reticulum. 3Beta-Hydroxy-Delta5-Steroid Dehydrogenase, encoded by Hsd3b3.
- 20-Hydroxycholesterol + NAD+ => H+ + NADH + 7Alpha-Hydroxycholest-4-En-3-One in the endoplasmic_reticulum. 3Beta-Hydroxy-Delta5-Steroid Dehydrogenase, encoded by Hsd3b2.
- 20-Hydroxycholesterol + NAD+ => H+ + NADH + 7Alpha-Hydroxycholest-4-En-3-One in the endoplasmic_reticulum. 3Beta-Hydroxy-Delta5-Steroid Dehydrogenase, encoded by Hsd3b4.
- 20-Hydroxycholesterol + NAD+ => H+ + NADH + 7Alpha-Hydroxycholest-4-En-3-One in the endoplasmic_reticulum. 3Beta-Hydroxy-Delta5-Steroid Dehydrogenase, encoded by Hsd3b8.
- Cholesterol + H+ + NADPH + Oxygen => H2O + NADP+ + 27-Hydroxycholesterol in the endoplasmic_reticulum. Cholesterol 25-Hydroxylase, encoded by Ch25h.
- Cholesterol + H+ + NADPH + Oxygen => H2O + NADP+ + 27-Hydroxycholesterol in the cytoplasm. Cholesterol 25-Hydroxylase, encoded by Ch25h.
- H+ + NADPH + Oxygen + 27-Hydroxycholesterol => H2O + NADP+ + 7Alpha,27-Dihydroxycholesterol in the cytoplasm. RE1803 (EC 1.14.13.17), no gene assigned.
- Lithocholate + 2 H+ + NADPH + Oxygen => Hyodesoxycholic Acid + H2O + NADP+ in the cytoplasm. Lithocholic acid 1beta-hydroxylase, encoded by Cyp3a25.
- Hyodesoxycholic Acid + Uridine-5'-Diphosphate-Glucuronate => H+ + Hyodeoxycholic acid-24glucuronide, HDCA-24G + Uridine Diphosphate in the cytoplasm. UDP-Glucuronosyltransferase (UGT) cytosolic (hyodeoxycholic acid), encoded by Ugt1a2.
- Hyodesoxycholic Acid + Uridine-5'-Diphosphate-Glucuronate => H+ + Hyodeoxycholic acid-24glucuronide, HDCA-24G + Uridine Diphosphate in the cytoplasm. UDP-Glucuronosyltransferase (UGT) cytosolic (hyodeoxycholic acid), encoded by Ugt2a1.
- Hyodesoxycholic Acid + Uridine-5'-Diphosphate-Glucuronate => H+ + Hyodeoxycholic acid-24glucuronide, HDCA-24G + Uridine Diphosphate in the cytoplasm. UDP-Glucuronosyltransferase (UGT) cytosolic (hyodeoxycholic acid), encoded by Ugt2a3.
- Hyodesoxycholic Acid + Uridine-5'-Diphosphate-Glucuronate => H+ + Hyodeoxycholic acid-6glucuronide, HDCA-6G + Uridine Diphosphate in the cytoplasm. UDP-Glucuronosyltransferase (UGT) cytosolic (hyodeoxycholic acid), encoded by Ugt2b38.
- Hyodesoxycholic Acid + Uridine-5'-Diphosphate-Glucuronate => H+ + Hyodeoxycholic acid-6glucuronide, HDCA-6G + Uridine Diphosphate in the cytoplasm. UDP-Glucuronosyltransferase (UGT) cytosolic (hyodeoxycholic acid), encoded by Ugt2b34.
- Hyodesoxycholic Acid + Uridine-5'-Diphosphate-Glucuronate => H+ + Hyodeoxycholic acid-6glucuronide, HDCA-6G + Uridine Diphosphate in the cytoplasm. UDP-Glucuronosyltransferase (UGT) cytosolic (hyodeoxycholic acid), encoded by Ugt2b37.
- Hyodesoxycholic Acid + Uridine-5'-Diphosphate-Glucuronate => H+ + Hyodeoxycholic acid-6glucuronide, HDCA-6G + Uridine Diphosphate in the cytoplasm. UDP-Glucuronosyltransferase (UGT) cytosolic (hyodeoxycholic acid), encoded by Ugt2b5.
- Hyodesoxycholic Acid + Uridine-5'-Diphosphate-Glucuronate => H+ + Hyodeoxycholic acid-6glucuronide, HDCA-6G + Uridine Diphosphate in the cytoplasm. UDP-Glucuronosyltransferase (UGT) cytosolic (hyodeoxycholic acid), encoded by Ugt2b36.
- Hyodesoxycholic Acid + Uridine-5'-Diphosphate-Glucuronate => H+ + Hyodeoxycholic acid-6glucuronide, HDCA-6G + Uridine Diphosphate in the cytoplasm. UDP-Glucuronosyltransferase (UGT) cytosolic (hyodeoxycholic acid), encoded by Ugt2b35.
- Hyodesoxycholic Acid + Uridine-5'-Diphosphate-Glucuronate => H+ + Hyodeoxycholic acid-6glucuronide, HDCA-6G + Uridine Diphosphate in the cytoplasm. UDP-Glucuronosyltransferase (UGT) cytosolic (hyodeoxycholic acid), encoded by Ugt2b1.
- Hyodesoxycholic Acid + Uridine-5'-Diphosphate-Glucuronate => H+ + Hyodeoxycholic acid-6glucuronide, HDCA-6G + Uridine Diphosphate in the cytoplasm. UDP-Glucuronosyltransferase (UGT) cytosolic (hyodeoxycholic acid), encoded by Ugt2a1.
- Hyodesoxycholic Acid + Uridine-5'-Diphosphate-Glucuronate => H+ + Hyodeoxycholic acid-6glucuronide, HDCA-6G + Uridine Diphosphate in the cytoplasm. UDP-Glucuronosyltransferase (UGT) cytosolic (hyodeoxycholic acid), encoded by Ugt2a3.
- Lithocholate + 2 H+ + NADPH + Oxygen => Hyodesoxycholic Acid + H2O + NADP+ in the cytoplasm. Lithocholic acid 1beta-hydroxylase, encoded by Cyp3a13.
- Lithocholate + 2 H+ + NADPH + Oxygen => Hyodesoxycholic Acid + H2O + NADP+ in the cytoplasm. Lithocholic acid 1beta-hydroxylase, encoded by Cyp3a16.
- Lithocholate + 2 H+ + NADPH + Oxygen => Hyodesoxycholic Acid + H2O + NADP+ in the cytoplasm. Lithocholic acid 1beta-hydroxylase, encoded by Cyp3a44.
- Lithocholate + 2 H+ + NADPH + Oxygen => Hyodesoxycholic Acid + H2O + NADP+ in the cytoplasm. Lithocholic acid 1beta-hydroxylase, encoded by Cyp3a11.
- Lithocholate + 2 H+ + NADPH + Oxygen => Hyodesoxycholic Acid + H2O + NADP+ in the cytoplasm. Lithocholic acid 1beta-hydroxylase, encoded by Cyp3a59.
- Lithocholate + 2 H+ + NADPH + Oxygen => Hyodesoxycholic Acid + H2O + NADP+ in the cytoplasm. Lithocholic acid 1beta-hydroxylase, encoded by Cyp3a57.
- Lithocholate + 2 H+ + NADPH + Oxygen => Hyodesoxycholic Acid + H2O + NADP+ in the cytoplasm. Lithocholic acid 1beta-hydroxylase, encoded by Cyp3a41b.
- Lithocholate + Uridine-5'-Diphosphate-Glucuronate => Lithocholic acid-24glucuronide, CDCA-24G + Uridine Diphosphate in the cytoplasm. UDP-Glucuronosyltransferase (UGT) cytosolic (lithocholic acid), encoded by Ugt1a2.
- Lithocholate + Uridine-5'-Diphosphate-Glucuronate => Lithocholic acid-24glucuronide, CDCA-24G + Uridine Diphosphate in the cytoplasm. UDP-Glucuronosyltransferase (UGT) cytosolic (lithocholic acid), encoded by Ugt2b35.
- Lithocholate + Uridine-5'-Diphosphate-Glucuronate => Lithocholic acid-24glucuronide, CDCA-24G + Uridine Diphosphate in the cytoplasm. UDP-Glucuronosyltransferase (UGT) cytosolic (lithocholic acid), encoded by Ugt2b36.
- Lithocholate + Uridine-5'-Diphosphate-Glucuronate => Lithocholic acid-24glucuronide, CDCA-24G + Uridine Diphosphate in the cytoplasm. UDP-Glucuronosyltransferase (UGT) cytosolic (lithocholic acid), encoded by Ugt2a1.
- Lithocholate + Uridine-5'-Diphosphate-Glucuronate => Lithocholic acid-24glucuronide, CDCA-24G + Uridine Diphosphate in the cytoplasm. UDP-Glucuronosyltransferase (UGT) cytosolic (lithocholic acid), encoded by Ugt2a3.
- Lithocholate + Uridine-5'-Diphosphate-Glucuronate => Lithocholic acid-24glucuronide, CDCA-24G + Uridine Diphosphate in the endoplasmic_reticulum. UDP-Glucuronosyltransferase (UGT) ER (lithocholic acid), encoded by Ugt1a2.
- Lithocholate + Uridine-5'-Diphosphate-Glucuronate => Lithocholic acid-24glucuronide, CDCA-24G + Uridine Diphosphate in the endoplasmic_reticulum. UDP-Glucuronosyltransferase (UGT) ER (lithocholic acid), encoded by Ugt2b35.
- Lithocholate + Uridine-5'-Diphosphate-Glucuronate => Lithocholic acid-24glucuronide, CDCA-24G + Uridine Diphosphate in the endoplasmic_reticulum. UDP-Glucuronosyltransferase (UGT) ER (lithocholic acid), encoded by Ugt2b36.
- Lithocholate + Uridine-5'-Diphosphate-Glucuronate => Lithocholic acid-24glucuronide, CDCA-24G + Uridine Diphosphate in the endoplasmic_reticulum. UDP-Glucuronosyltransferase (UGT) ER (lithocholic acid), encoded by Ugt2a1.
- Lithocholate + Uridine-5'-Diphosphate-Glucuronate => Lithocholic acid-24glucuronide, CDCA-24G + Uridine Diphosphate in the endoplasmic_reticulum. UDP-Glucuronosyltransferase (UGT) ER (lithocholic acid), encoded by Ugt2a3.
- Lithocholate + Uridine-5'-Diphosphate-Glucuronate => Lithocholic acid-3glucuronide, CDCA-3G + Uridine Diphosphate in the cytoplasm. UDP-Glucuronosyltransferase (UGT) cytosolic (lithocholic acid), encoded by Ugt2b35.
- Lithocholate + Uridine-5'-Diphosphate-Glucuronate => Lithocholic acid-3glucuronide, CDCA-3G + Uridine Diphosphate in the cytoplasm. UDP-Glucuronosyltransferase (UGT) cytosolic (lithocholic acid), encoded by Ugt2b36.
- Lithocholate + Uridine-5'-Diphosphate-Glucuronate => Lithocholic acid-3glucuronide, CDCA-3G + Uridine Diphosphate in the cytoplasm. UDP-Glucuronosyltransferase (UGT) cytosolic (lithocholic acid), encoded by Ugt2a1.
- Lithocholate + Uridine-5'-Diphosphate-Glucuronate => Lithocholic acid-3glucuronide, CDCA-3G + Uridine Diphosphate in the cytoplasm. UDP-Glucuronosyltransferase (UGT) cytosolic (lithocholic acid), encoded by Ugt2a3.
- Lithocholate + Uridine-5'-Diphosphate-Glucuronate => Lithocholic acid-3glucuronide, CDCA-3G + Uridine Diphosphate in the endoplasmic_reticulum. UDP-Glucuronosyltransferase (UGT) ER (lithocholic acid), encoded by Ugt2b35.
- Lithocholate + Uridine-5'-Diphosphate-Glucuronate => Lithocholic acid-3glucuronide, CDCA-3G + Uridine Diphosphate in the endoplasmic_reticulum. UDP-Glucuronosyltransferase (UGT) ER (lithocholic acid), encoded by Ugt2b36.
- Lithocholate + Uridine-5'-Diphosphate-Glucuronate => Lithocholic acid-3glucuronide, CDCA-3G + Uridine Diphosphate in the endoplasmic_reticulum. UDP-Glucuronosyltransferase (UGT) ER (lithocholic acid), encoded by Ugt2a1.
- Lithocholate + Uridine-5'-Diphosphate-Glucuronate => Lithocholic acid-3glucuronide, CDCA-3G + Uridine Diphosphate in the endoplasmic_reticulum. UDP-Glucuronosyltransferase (UGT) ER (lithocholic acid), encoded by Ugt2a3.
- Lithocholate + 3'-Phosphoadenylyl Sulfate => H+ + Lithocholic acid 3-sulfate + Adenosine 3,5-Bismonophosphate in the cytoplasm. Lithocholic acid sulfotransferase, encoded by Sult2a1.
- Lithocholate + 3'-Phosphoadenylyl Sulfate => H+ + Lithocholic acid 3-sulfate + Adenosine 3,5-Bismonophosphate in the cytoplasm. Lithocholic acid sulfotransferase, encoded by Sult2a6.
- Lithocholate + 3'-Phosphoadenylyl Sulfate => H+ + Lithocholic acid 3-sulfate + Adenosine 3,5-Bismonophosphate in the cytoplasm. Lithocholic acid sulfotransferase, encoded by Sult2a5.
- Lithocholate + 3'-Phosphoadenylyl Sulfate => H+ + Lithocholic acid 3-sulfate + Adenosine 3,5-Bismonophosphate in the cytoplasm. Lithocholic acid sulfotransferase, encoded by Sult2a3.
- Lithocholate + 3'-Phosphoadenylyl Sulfate => H+ + Lithocholic acid 3-sulfate + Adenosine 3,5-Bismonophosphate in the cytoplasm. Lithocholic acid sulfotransferase, encoded by Sult2a4.
- H+ + NADPH + Oxygen + 5Beta-Cholestane-3Alpha,7Alpha,12Alpha-Triol => H2O + NADP+ + 5Beta-Cholestane-3Alpha,7Alpha,12Alpha,26-Tetrol in the mitochondrion. 5-beta-cholestane-3-alpha,7-alpha,12-alpha-triol 27-hydroxylase (EC 1.14.13.15), encoded by Cyp27a1.
- Cholesterol + H+ + NADPH + Oxygen => H2O + NADP+ + 27-Hydroxycholesterol in the mitochondrion. Cytochrome P450 27 (EC 1.14.13.15), encoded by Cyp27a1.
- NAD+ + 27-Hydroxycholesterol => H+ + NADH + 7Alpha-Hydroxycholest-4-En-3-One in the mitochondrion. RE2814, no gene assigned.
- H+ + NADH + 7Alpha-Hydroxycholest-4-En-3-One => 20-Hydroxycholesterol + NAD+ in the mitochondrion. Steroid Delta-Isomerase (reversible), encoded by Hsd3b6.
- 20-Hydroxycholesterol + NAD+ => H+ + NADH + 7Alpha-Hydroxycholest-4-En-3-One in the mitochondrion. Steroid Delta-Isomerase, encoded by Hsd3b6.
- H+ + NADH + 7Alpha-Hydroxycholest-4-En-3-One => 20-Hydroxycholesterol + NAD+ in the mitochondrion. Steroid Delta-Isomerase (reversible), encoded by Hsd3b1.
- 20-Hydroxycholesterol + NAD+ => H+ + NADH + 7Alpha-Hydroxycholest-4-En-3-One in the mitochondrion. Steroid Delta-Isomerase, encoded by Hsd3b1.
- H+ + NADH + 7Alpha-Hydroxycholest-4-En-3-One => 20-Hydroxycholesterol + NAD+ in the mitochondrion. Steroid Delta-Isomerase (reversible), encoded by Hsd3b5.
- 20-Hydroxycholesterol + NAD+ => H+ + NADH + 7Alpha-Hydroxycholest-4-En-3-One in the mitochondrion. Steroid Delta-Isomerase, encoded by Hsd3b5.
- H+ + NADH + 7Alpha-Hydroxycholest-4-En-3-One => 20-Hydroxycholesterol + NAD+ in the mitochondrion. Steroid Delta-Isomerase (reversible), encoded by Hsd3b3.
- 20-Hydroxycholesterol + NAD+ => H+ + NADH + 7Alpha-Hydroxycholest-4-En-3-One in the mitochondrion. Steroid Delta-Isomerase, encoded by Hsd3b3.
- H+ + NADH + 7Alpha-Hydroxycholest-4-En-3-One => 20-Hydroxycholesterol + NAD+ in the mitochondrion. Steroid Delta-Isomerase (reversible), encoded by Hsd3b2.
- 20-Hydroxycholesterol + NAD+ => H+ + NADH + 7Alpha-Hydroxycholest-4-En-3-One in the mitochondrion. Steroid Delta-Isomerase, encoded by Hsd3b2.
- H+ + NADH + 7Alpha-Hydroxycholest-4-En-3-One => 20-Hydroxycholesterol + NAD+ in the mitochondrion. Steroid Delta-Isomerase (reversible), encoded by Hsd3b4.
- 20-Hydroxycholesterol + NAD+ => H+ + NADH + 7Alpha-Hydroxycholest-4-En-3-One in the mitochondrion. Steroid Delta-Isomerase, encoded by Hsd3b4.
- H+ + NADH + 7Alpha-Hydroxycholest-4-En-3-One => 20-Hydroxycholesterol + NAD+ in the mitochondrion. Steroid Delta-Isomerase (reversible), encoded by Hsd3b8.
- 20-Hydroxycholesterol + NAD+ => H+ + NADH + 7Alpha-Hydroxycholest-4-En-3-One in the mitochondrion. Steroid Delta-Isomerase, encoded by Hsd3b8.
- 2 H+ + 2 NADPH + 7Alpha-Hydroxycholest-4-En-3-One => 2 NADP+ + 5Beta-Cholestane-3Alpha,7Alpha-Diol in the mitochondrion. 3Alpha-Hydroxysteroid 3-Dehydrogenase (Si-Specific) (reversible), no gene assigned.
- H+ + NADPH + Oxygen + 5Beta-Cholestane-3Alpha,7Alpha-Diol => H2O + NADP+ + 5Beta-Cholestane-3Alpha,7Alpha,26-Triol in the mitochondrion. 5-beta-cytochrome P450, family 27, subfamily A, polypeptide 1 (EC 1.14.13.15), encoded by Cyp27a1.
- NADP+ + 5Beta-Cholestane-3Alpha,7Alpha,26-Triol => H+ + NADPH + 3Alpha,7Alpha-Dihydroxy-5Beta-Cholestan-26-Al in the mitochondrion. Cholestanetriol 26-Monooxygenase, encoded by Cyp27a1.
- NADPH + Oxygen + 3Alpha,7Alpha-Dihydroxy-5Beta-Cholestan-26-Al => 3Alpha,7Alpha-Dihydroxy-5Beta-Cholestanate + H2O + NADP+ in the mitochondrion. Cytochrome P450 27 (EC 1.14.13.15), encoded by Cyp27a1.
- 3Alpha,7Alpha-Dihydroxy-5Beta-Cholestanate + 2 H+ + NADPH => H2O + NADP+ + 3Alpha,7Alpha-Dihydroxy-5Beta-Cholestan-26-Al in the mitochondrion. RE1807 (reversible), encoded by Cyp27a1.
- H+ + NADH + 3Alpha,7Alpha-Dihydroxy-5Beta-Cholestan-26-Al => NAD+ + 5Beta-Cholestane-3Alpha,7Alpha,26-Triol in the mitochondrion. RE1804M (reversible), encoded by Cyp27a1.
- H+ + NADPH + Oxygen + 5Beta-Cholestane-3Alpha,7Alpha,26-Triol => 2 H2O + NADP+ + 3Alpha,7Alpha-Dihydroxy-5Beta-Cholestan-26-Al in the mitochondrion. 5-beta-cytochrome P450, family 27, subfamily A, polypeptide 1, encoded by Cyp27a1.
- H2O + NADP+ + 3Alpha,7Alpha-Dihydroxy-5Beta-Cholestan-26-Al => 3Alpha,7Alpha-Dihydroxy-5Beta-Cholestanate + 2 H+ + NADPH in the mitochondrion. RE1807, encoded by Cyp27a1.
- NAD+ + 5Beta-Cholestane-3Alpha,7Alpha,26-Triol => H+ + NADH + 3Alpha,7Alpha-Dihydroxy-5Beta-Cholestan-26-Al in the mitochondrion. RE1804M, encoded by Cyp27a1.
- 2 NADP+ + 5Beta-Cholestane-3Alpha,7Alpha-Diol => 2 H+ + 2 NADPH + 7Alpha-Hydroxycholest-4-En-3-One in the mitochondrion. 3Alpha-Hydroxysteroid 3-Dehydrogenase (Si-Specific), no gene assigned.
- H+ + NADH + 7Alpha-Hydroxycholest-4-En-3-One => NAD+ + 27-Hydroxycholesterol in the mitochondrion. RE2814 (reversible), no gene assigned.
- Cholesterol + H+ + NADPH + Oxygen => H2O + NADP+ + (24S)-24-Hydroxycholesterol in the endoplasmic_reticulum. Cytochrome P450, family 46, subfamily A, polypeptide 1 (EC 1.14.13.98), encoded by Cyp46a1.
- H+ + NADPH + Oxygen + (24S)-24-Hydroxycholesterol => H2O + NADP+ + (24S)-7Alpha,24-Dihydroxycholesterol in the endoplasmic_reticulum. Oxysterol 7-alpha-hydroxylase (EC 1.14.13.99), encoded by Cyp39a1.
- Cholesterol + H+ + NADPH + Oxygen => H2O + NADP+ + 20-Hydroxycholesterol in the endoplasmic_reticulum. Cytochrome P450, family 7, subfamily A, polypeptide 1 (EC 1.14.13.17), encoded by Cyp7a1.
- Cholate + H2O + NADP+ => Deoxycholate + H+ + NADPH + Oxygen in the endoplasmic_reticulum. RE2112R, encoded by Cyp7a1.
- Deoxycholate + Uridine-5'-Diphosphate-Glucuronate => Deoxycholic acid-24glucuronide, CDA-24G + Uridine Diphosphate in the endoplasmic_reticulum. UDP-Glucuronosyltransferase (UGT) ER (deoxycholic acid), encoded by Ugt2b35.
- Deoxycholate + Uridine-5'-Diphosphate-Glucuronate => Deoxycholic acid-24glucuronide, CDA-24G + Uridine Diphosphate in the endoplasmic_reticulum. UDP-Glucuronosyltransferase (UGT) ER (deoxycholic acid), encoded by Ugt2b36.
- Deoxycholate + Uridine-5'-Diphosphate-Glucuronate => Deoxycholic acid-24glucuronide, CDA-24G + Uridine Diphosphate in the endoplasmic_reticulum. UDP-Glucuronosyltransferase (UGT) ER (deoxycholic acid), encoded by Ugt2a1.
- Deoxycholate + Uridine-5'-Diphosphate-Glucuronate => Deoxycholic acid-3glucuronide, CDA-3G + Uridine Diphosphate in the endoplasmic_reticulum. UDP-Glucuronosyltransferase (UGT) ER (deoxycholic acid), encoded by Ugt2b35.
- Deoxycholate + Uridine-5'-Diphosphate-Glucuronate => Deoxycholic acid-3glucuronide, CDA-3G + Uridine Diphosphate in the endoplasmic_reticulum. UDP-Glucuronosyltransferase (UGT) ER (deoxycholic acid), encoded by Ugt2b36.
- Deoxycholate + Uridine-5'-Diphosphate-Glucuronate => Deoxycholic acid-3glucuronide, CDA-3G + Uridine Diphosphate in the endoplasmic_reticulum. UDP-Glucuronosyltransferase (UGT) ER (deoxycholic acid), encoded by Ugt2a1.
- ATP + CoA + Deoxycholate => Deoxycholoyl Coenzyme A + AMP + Diphosphate in the endoplasmic_reticulum. Cholate- Coenzyme A Ligase, encoded by Slc27a5.
- Lithocholate + H+ + NADPH + Oxygen => Deoxycholate + H2O + NADP+ in the cytoplasm. RE2636, no gene assigned.
- Lithocholate + H+ + NADPH + Oxygen => Deoxycholate + H2O + NADP+ in the endoplasmic_reticulum. RE2636, encoded by Cyp8b1.
- ATP + CoA + 3Alpha,7Alpha-Dihydroxy-5Beta-Cholestanate => AMP + 3Alpha,7Alpha-Dihydroxy-5Beta-Cholestanoyl Coenzyme A + Diphosphate in the peroxisome. Very-long-chain-fatty-acid-CoA ligase (EC 6.2.1.7), encoded by Slc27a2.
- ATP + CoA + 3Alpha,7Alpha-Dihydroxy-5Beta-Cholestanate => AMP + 3Alpha,7Alpha-Dihydroxy-5Beta-Cholestanoyl Coenzyme A + Diphosphate in the peroxisome. Very-long-chain-fatty-acid-CoA ligase (EC 6.2.1.7), encoded by Slc27a5.
- ATP + CoA + 3Alpha,7Alpha-Dihydroxy-5Beta-Cholestanate => AMP + 3Alpha,7Alpha-Dihydroxy-5Beta-Cholestanoyl Coenzyme A + Diphosphate in the endoplasmic_reticulum. Very-long-chain-fatty-acid-CoA ligase (EC 6.2.1.7), encoded by Slc27a2.
- ATP + CoA + 3Alpha,7Alpha-Dihydroxy-5Beta-Cholestanate => AMP + 3Alpha,7Alpha-Dihydroxy-5Beta-Cholestanoyl Coenzyme A + Diphosphate in the endoplasmic_reticulum. Very-long-chain-fatty-acid-CoA ligase (EC 6.2.1.7), encoded by Slc27a5.
- ATP + CoA + 3Alpha,7Alpha,12Alpha-Trihydroxy-5Beta-Cholestanoate => AMP + (25R)-3Alpha,7Alpha,12Alpha-Trihydroxy-5Beta-Cholestan-26-Oyl Coenzyme A + Diphosphate in the peroxisome. Very-long-chain-fatty-acid-CoA ligase (EC 6.2.1.7), encoded by Slc27a2.
- (25R)-3Alpha,7Alpha,12Alpha-Trihydroxy-5Beta-Cholestan-26-Oyl Coenzyme A => (25S)-3Alpha,7Alpha,12Alpha-Trihydroxy-5Beta-Cholestan-26-Oyl Coenzyme A in the peroxisome. Alpha-methylacyl-CoA racemase, encoded by Amacr.
- (25S)-3Alpha,7Alpha,12Alpha-Trihydroxy-5Beta-Cholestan-26-Oyl Coenzyme A + FADH2 + Oxygen => 3Alpha,7Alpha,12Alpha-Trihydroxy-5Beta-Cholest-24-Enoyl Coenzyme A + FAD + 2 H2O in the peroxisome. Acyl-Coenzyme A oxidase 2, branched chain, encoded by Acox2.
- 3Alpha,7Alpha,12Alpha-Trihydroxy-5Beta-Cholest-24-Enoyl Coenzyme A + H+ + NADPH + Oxygen => 3A,7A,12A-Trihydroxy-5B-24-Oxocholestanoyl Coenzyme A + H2O + NADP+ in the peroxisome. Hydroxysteroid (17-beta) dehydrogenase 4, encoded by Hsd17b4.
- 3Alpha,7Alpha,12Alpha-Trihydroxy-5Beta-Cholest-24-Enoyl Coenzyme A + H2O => (24R,25R)-3Alpha,7Alpha,12Alpha,24-Tetrahydroxy-5Beta-Cholestan-26-Oyl Coenzyme A in the peroxisome. (24R,25R)-3alpha,7alpha,12alpha,24-tetrahydroxy-5beta-cholestanoyl- CoA hydro-lyase Bile acid biosynthesis EC:4.2.1.107, encoded by Hsd17b4.
- (25R)-3Alpha,7Alpha,12Alpha-Trihydroxy-5Beta-Cholestan-26-Oyl Coenzyme A + Oxygen => 3Alpha,7Alpha,12Alpha-Trihydroxy-5Beta-Cholest-24-Enoyl Coenzyme A + Hydrogen Peroxide in the peroxisome. Acyl-Coenzyme A dehydrogenase family, member 9 Bile acid biosynthesis EC:1.3.3.6, encoded by Acad9.
- ATP + CoA + 3Alpha,7Alpha,12Alpha-Trihydroxy-5Beta-Cholestanoate => AMP + (25R)-3Alpha,7Alpha,12Alpha-Trihydroxy-5Beta-Cholestan-26-Oyl Coenzyme A + Diphosphate in the endoplasmic_reticulum. Very-long-chain-fatty-acid-CoA ligase (EC 6.2.1.7), encoded by Slc27a2.
- ATP + Cholate + CoA => AMP + Choloyl Coenzyme A + Diphosphate in the endoplasmic_reticulum. Cholate:CoA ligase (AMP-forming) Bile acid biosynthesis EC:6.2.1.7, encoded by Slc27a5.
- Chenodeoxycholate + ATP + CoA => AMP + Chenodeoxycholoyl Coenzyme A + Diphosphate in the endoplasmic_reticulum. Chenodeoxycholate:CoA ligase (AMP-forming) Bile acid biosynthesis EC:6.2.1.7 (EC 6.2.1.3), encoded by Slc27a5.
- Chenodeoxycholate + ATP + CoA => AMP + Chenodeoxycholoyl Coenzyme A + Diphosphate in the endoplasmic_reticulum. Chenodeoxycholate:CoA ligase (AMP-forming) Bile acid biosynthesis EC:6.2.1.7 (EC 6.2.1.3), encoded by Slc27a2.